Path2Models BMID000000141557: Naphthalene degradation
Organism: Coraliomargarita akajimensis (strain DSM 45221 / IAM 15411 / JCM 23193 / KCTC 12865)
2 reactions and 1 gene.
The model assigns no subsystems; reactions are grouped by the KEGG pathway of their KEGG reaction, so a group may be only a fragment of its pathway. Arrows are two-way because the pipeline did not curate directions.

1. 1-hydroxymethylnaphthalene:NAD+ oxidoreductase, EC 1.1.1.1
   H(+) + NADH(2-) + 1-naphthaldehyde ⇌ (1-naphthyl)methanol + NAD(+)  (intracellular)
   Genes: Caka_0892

2. (2-naphthyl)methanol:NAD+ oxidoreductase, EC 1.1.1.1, 1.1.1.90
   H(+) + NADH(2-) + 2-naphthaldehyde ⇌ (2-naphthyl)methanol + NAD(+)  (intracellular)
   Genes: Caka_0892